Fatty acid biosynthesis in Homo sapiens
Subsystem of ecModel (SysBioChalmers/EnzymeConstrained_humanModels), a genome-scale metabolic model of Homo sapiens. It holds 115 reactions and 19 genes.

1. Fatty Acyl Coenzyme A Desaturase (N-C22:4CoA -> N-C22:5CoA), EC 1.14.19.1
   H+ + NADH + O2 + (7Z,10Z,13Z,16Z)-docosatetraenoyl-CoA => (4Z,7Z,10Z,13Z,16Z)-docosapentaenoyl-CoA + 2 H2O + NAD+  (peroxisome)

2. (arm)
   H2O + palmitoyl-CoA => pmet_HMR_0709  (peroxisome)
   Genes: ACOT7 or ACOT2 or PPT1 or ACOT4 or ACOT1 or PPT2 or EGFL8

3. (No1)
   pmet_HMR_0709 [peroxisome] + 0.0075075 prot_O00154 [extracellular] => CoA [peroxisome] + H+ [peroxisome] + palmitate [peroxisome]
   Genes: ACOT7

4. (No2)
   0.0075075 prot_P49753 [extracellular] + pmet_HMR_0709 [peroxisome] => CoA [peroxisome] + H+ [peroxisome] + palmitate [peroxisome]
   Genes: ACOT2

5. (No3)
   pmet_HMR_0709 [peroxisome] + 2.442e-05 prot_P50897 [extracellular] => CoA [peroxisome] + H+ [peroxisome] + palmitate [peroxisome]
   Genes: PPT1

6. (No4)
   0.0075075 prot_Q8N9L9 [extracellular] + pmet_HMR_0709 [peroxisome] => CoA [peroxisome] + H+ [peroxisome] + palmitate [peroxisome]
   Genes: ACOT4

7. (No5)
   pmet_HMR_0709 [peroxisome] + 0.0075075 prot_Q86TX2 [extracellular] => CoA [peroxisome] + H+ [peroxisome] + palmitate [peroxisome]
   Genes: ACOT1

8. (No6)
   pmet_HMR_0709 [peroxisome] + 1.6734e-05 prot_Q9UMR5 [extracellular] => CoA [peroxisome] + H+ [peroxisome] + palmitate [peroxisome]
   Genes: PPT2

9. (No1)
   dodecanoyl-[ACP] [cytosol] + H2O [cytosol] + 6.6138e-11 prot_P49327 [extracellular] => [ACP] [cytosol] + H+ [cytosol] + lauric acid [cytosol]
   Genes: FASN

10. (No1)
   [ACP] [cytosol] + acetyl-CoA [cytosol] + 0.00010288 prot_P49327 [extracellular] => acetyl-[ACP] [cytosol] + CoA [cytosol]
   Genes: FASN

11. Acyl-[Acyl-Carrier-Protein]:Malonyl-[Acyl-Carrier-Protein] C-Acyltransferase (Decarboxylating) Fatty Acid Biosynthesis (No1)
   acetyl-[ACP] [cytosol] + H+ [cytosol] + malonyl-[ACP] [cytosol] + 6.6138e-11 prot_P49327 [extracellular] => [ACP] [cytosol] + acetoacetyl-[ACP] [cytosol] + CO2 [cytosol]
   Genes: FASN

12. (arm)
   [ACP] + malonyl-CoA => pmet_HMR_2151  (cytosol)
   Genes: MCAT or FASN

13. (No1)
   pmet_HMR_2151 [cytosol] + 2.7778e-06 prot_Q8IVS2 [extracellular] => CoA [cytosol] + malonyl-[ACP] [cytosol]
   Genes: MCAT

14. Dodecanoyl-[Acyl-Carrier-Protein]:Malonyl-[Acyl-Carrier-Protein] C-Acyltransferase (Decarboxylating) Fatty Acid Biosynthesis (No1)
   dodecanoyl-[ACP] [cytosol] + H+ [cytosol] + malonyl-[ACP] [cytosol] + 6.6138e-11 prot_P49327 [extracellular] => [ACP] [cytosol] + 3-oxotetradecanoyl-[ACP] [cytosol] + CO2 [cytosol]
   Genes: FASN

15. Butyryl-[Acyl-Carrier Protein]:Malonyl-[Acyl-Carrier-Protein] C-Acyltransferase (Decarboxylating) Fatty Acid Biosynthesis (No1)
   butyryl-[ACP] [cytosol] + H+ [cytosol] + malonyl-[ACP] [cytosol] + 6.6138e-11 prot_P49327 [extracellular] => [ACP] [cytosol] + 3-oxohexanoyl-[ACP] [cytosol] + CO2 [cytosol]
   Genes: FASN

16. Hexanoyl-[Acyl-Carrier Protein]:Malonyl-[Acyl-Carrier-Protein] C-Acyltransferase (Decarboxylating) Fatty Acid Biosynthesis (No1)
   H+ [cytosol] + hexanoyl-[ACP] [cytosol] + malonyl-[ACP] [cytosol] + 6.6138e-11 prot_P49327 [extracellular] => [ACP] [cytosol] + 3-oxooctanoyl-[ACP] [cytosol] + CO2 [cytosol]
   Genes: FASN

17. Octanoyl-[Acyl-Carrier Protein]:Malonyl-[Acyl-Carrier-Protein] C-Acyltransferase (Decarboxylating) Fatty Acid Biosynthesis (No1)
   H+ [cytosol] + malonyl-[ACP] [cytosol] + octanoyl-[ACP] [cytosol] + 6.6138e-11 prot_P49327 [extracellular] => [ACP] [cytosol] + 3-oxodecanoyl-[ACP] [cytosol] + CO2 [cytosol]
   Genes: FASN

18. Decanoyl-[Acyl-Carrier Protein]:Malonyl-[Acyl-Carrier-Protein] C-Acyltransferase (Decarboxylating) Fatty Acid Biosynthesis (No1)
   decanoyl-[ACP] [cytosol] + H+ [cytosol] + malonyl-[ACP] [cytosol] + 6.6138e-11 prot_P49327 [extracellular] => [ACP] [cytosol] + 3-oxododecanoyl-[ACP] [cytosol] + CO2 [cytosol]
   Genes: FASN

19. Tetradecanoyl-[Acyl-Carrier Protein]:Malonyl-[Acyl-Carrier-Protein] C-Acyltransferase (Decarboxylating) Fatty Acid Biosynthesis (No1)
   H+ [cytosol] + malonyl-[ACP] [cytosol] + tetradecanoyl-[ACP] [cytosol] + 6.6138e-11 prot_P49327 [extracellular] => [ACP] [cytosol] + 3-oxohexadecanoyl-[ACP] [cytosol] + CO2 [cytosol]
   Genes: FASN

20. 3-Oxoacyl-Acp Synthase, Mitochondrial Polyunsaturated Fatty Acid Biosynthesis (No1)
   H+ [cytosol] + hexadecanoyl-[ACP] [cytosol] + malonyl-[ACP] [cytosol] + 5.0413e-07 prot_Q9NWU1 [extracellular] => [ACP] [cytosol] + CO2 [cytosol] + 3-Oxostearoyl-ACP [cytosol]
   Genes: OXSM

21. Fatty Acid Synthase Polyunsaturated Fatty Acid Biosynthesis (No1)
   H+ [cytosol] + NADPH [cytosol] + 3-Oxostearoyl-ACP [cytosol] + 8.0585e-07 prot_P49327 [extracellular] => NADP+ [cytosol] + 3-Hydroxystearoyl-ACP [cytosol]
   Genes: FASN

22. Fatty Acid Synthase Polyunsaturated Fatty Acid Biosynthesis (No1)
   3-Hydroxystearoyl-ACP [cytosol] + 6.6138e-11 prot_P49327 [extracellular] => H2O [cytosol] + (2E)-Octadecenoyl-ACP [cytosol]
   Genes: FASN

23. Fatty Acid Synthase Polyunsaturated Fatty Acid Biosynthesis (No1)
   H+ [cytosol] + NADPH [cytosol] + (2E)-Octadecenoyl-ACP [cytosol] + 8.0585e-07 prot_P49327 [extracellular] => NADP+ [cytosol] + Stearoyl-ACP [cytosol]
   Genes: FASN

24. (No2)
   0.00010288 prot_P49327 [extracellular] + pmet_HMR_2151 [cytosol] => CoA [cytosol] + malonyl-[ACP] [cytosol]
   Genes: FASN

25. (No1)
   H2O [cytosol] + tetradecanoyl-[ACP] [cytosol] + 6.6138e-11 prot_P49327 [extracellular] => [ACP] [cytosol] + H+ [cytosol] + myristic acid [cytosol]
   Genes: FASN

26. (No1)
   H2O [cytosol] + hexadecanoyl-[ACP] [cytosol] + 6.6138e-11 prot_P49327 [extracellular] => [ACP] [cytosol] + H+ [cytosol] + palmitate [cytosol]
   Genes: FASN

27. (No1)
   H2O [cytosol] + tridecanoyl-[ACP] [cytosol] + 6.6138e-11 prot_P49327 [extracellular] => [ACP] [cytosol] + tridecylic acid [cytosol]
   Genes: FASN

28. (No1)
   H2O [cytosol] + pentadecanoyl-[ACP] [cytosol] + 6.6138e-11 prot_P49327 [extracellular] => [ACP] [cytosol] + pentadecylic acid [cytosol]
   Genes: FASN

29. (No1)
   H2O [cytosol] + heptadecanoyl-[ACP] [cytosol] + 6.6138e-11 prot_P49327 [extracellular] => [ACP] [cytosol] + margaric acid [cytosol]
   Genes: FASN

30. Palmitoyl Coenzyme A Desaturase (N-C16:0CoA -> N-C16:1CoA) (No1)
   H+ [cytosol] + NADH [cytosol] + O2 [cytosol] + palmitoyl-CoA [cytosol] + 0.00079365 prot_O00767 [extracellular] => 2 H2O [cytosol] + NAD+ [cytosol] + palmitoleoyl-CoA [cytosol]
   Genes: SCD

31. RE3241C (arm)
   H+ + malonyl-CoA + palmitoleoyl-CoA => pmet_RE3241C  (cytosol)
   Genes: ELOVL5 or ELOVL4 or ELOVL6 or ELOVL2

32. RE3241C (No1)
   0.00010288 prot_Q9NYP7 [extracellular] + pmet_RE3241C [cytosol] => CO2 [cytosol] + CoA [cytosol] + 3-Oxo-Cis-9-Octadecenoyl Coenzyme A [cytosol]
   Genes: ELOVL5

33. RE3241C (No2)
   0.00010288 prot_Q9GZR5 [extracellular] + pmet_RE3241C [cytosol] => CO2 [cytosol] + CoA [cytosol] + 3-Oxo-Cis-9-Octadecenoyl Coenzyme A [cytosol]
   Genes: ELOVL4

34. RE3241C (No3)
   0.00010288 prot_Q9H5J4 [extracellular] + pmet_RE3241C [cytosol] => CO2 [cytosol] + CoA [cytosol] + 3-Oxo-Cis-9-Octadecenoyl Coenzyme A [cytosol]
   Genes: ELOVL6

35. RE3241C (No4)
   0.00010288 prot_Q9NXB9 [extracellular] + pmet_RE3241C [cytosol] => CO2 [cytosol] + CoA [cytosol] + 3-Oxo-Cis-9-Octadecenoyl Coenzyme A [cytosol]
   Genes: ELOVL2

36. Fatty Acyl Coenzyme A Desaturase (N-C18:2CoA -> N-C18:3CoA) (No1)
   H+ [cytosol] + linolenoyl-CoA [cytosol] + NADH [cytosol] + O2 [cytosol] + 0.0073409 prot_O95864 [extracellular] => (6Z,9Z,12Z,15Z)-octadecatetraenoyl-CoA [cytosol] + 2 H2O [cytosol] + NAD+ [cytosol]
   Genes: FADS2

37. Fatty-Acyl Coenzyme A Elongation (N-C20:4CoA) (arm)
   (6Z,9Z,12Z,15Z)-octadecatetraenoyl-CoA + 5 H+ + malonyl-CoA + 4 NADPH + O2 => pmet_FAEL184  (cytosol)
   Genes: ELOVL5 or ELOVL4 or ELOVL6 or ELOVL2

38. Fatty-Acyl Coenzyme A Elongation (N-C20:4CoA) (No1)
   0.00010288 prot_Q9NYP7 [extracellular] + pmet_FAEL184 [cytosol] => (8Z,11Z,14Z,17Z)-eicosatetraenoyl-CoA [cytosol] + CO2 [cytosol] + CoA [cytosol] + 3 H2O [cytosol] + 4 NADP+ [cytosol]
   Genes: ELOVL5

39. Fatty Acyl Coenzyme A Desaturase (N-C20:4CoA -> N-C20:5CoA) (No1)
   (8Z,11Z,14Z,17Z)-eicosatetraenoyl-CoA [cytosol] + H+ [cytosol] + NADH [cytosol] + O2 [cytosol] + 0.00079365 prot_O60427 [extracellular] => (5Z,8Z,11Z,14Z,17Z)-eicosapentaenoyl-CoA [cytosol] + 2 H2O [cytosol] + NAD+ [cytosol]
   Genes: FADS1

40. Fatty-Acyl Coenzyme A Elongation (N-C20:5CoA) (arm)
   (5Z,8Z,11Z,14Z,17Z)-eicosapentaenoyl-CoA + 5 H+ + malonyl-CoA + 4 NADPH + O2 => pmet_FAEL205  (cytosol)
   Genes: ELOVL5 or ELOVL4 or ELOVL6 or ELOVL2

41. Fatty-Acyl Coenzyme A Elongation (N-C20:5CoA) (No1)
   0.00010288 prot_Q9NYP7 [extracellular] + pmet_FAEL205 [cytosol] => (7Z,10Z,13Z,16Z,19Z)-docosapentaenoyl-CoA [cytosol] + CO2 [cytosol] + CoA [cytosol] + 3 H2O [cytosol] + 4 NADP+ [cytosol]
   Genes: ELOVL5

42. Fatty-Acyl Coenzyme A Elongation (N-C20:5CoA) (No2)
   0.00010288 prot_Q9GZR5 [extracellular] + pmet_FAEL205 [cytosol] => (7Z,10Z,13Z,16Z,19Z)-docosapentaenoyl-CoA [cytosol] + CO2 [cytosol] + CoA [cytosol] + 3 H2O [cytosol] + 4 NADP+ [cytosol]
   Genes: ELOVL4

43. Fatty-Acyl Coenzyme A Elongation (N-C20:5CoA) (No3)
   0.00010288 prot_Q9H5J4 [extracellular] + pmet_FAEL205 [cytosol] => (7Z,10Z,13Z,16Z,19Z)-docosapentaenoyl-CoA [cytosol] + CO2 [cytosol] + CoA [cytosol] + 3 H2O [cytosol] + 4 NADP+ [cytosol]
   Genes: ELOVL6

44. Fatty-Acyl Coenzyme A Elongation (N-C20:5CoA) (No4)
   0.00010288 prot_Q9NXB9 [extracellular] + pmet_FAEL205 [cytosol] => (7Z,10Z,13Z,16Z,19Z)-docosapentaenoyl-CoA [cytosol] + CO2 [cytosol] + CoA [cytosol] + 3 H2O [cytosol] + 4 NADP+ [cytosol]
   Genes: ELOVL2

45. Fatty-Acyl Coenzyme A Elongation (N-C20:4CoA) (No2)
   0.00010288 prot_Q9GZR5 [extracellular] + pmet_FAEL184 [cytosol] => (8Z,11Z,14Z,17Z)-eicosatetraenoyl-CoA [cytosol] + CO2 [cytosol] + CoA [cytosol] + 3 H2O [cytosol] + 4 NADP+ [cytosol]
   Genes: ELOVL4

46. Fatty-Acyl Coenzyme A Elongation (N-C20:4CoA) (No3)
   0.00010288 prot_Q9H5J4 [extracellular] + pmet_FAEL184 [cytosol] => (8Z,11Z,14Z,17Z)-eicosatetraenoyl-CoA [cytosol] + CO2 [cytosol] + CoA [cytosol] + 3 H2O [cytosol] + 4 NADP+ [cytosol]
   Genes: ELOVL6

47. Fatty-Acyl Coenzyme A Elongation (N-C20:4CoA) (No4)
   0.00010288 prot_Q9NXB9 [extracellular] + pmet_FAEL184 [cytosol] => (8Z,11Z,14Z,17Z)-eicosatetraenoyl-CoA [cytosol] + CO2 [cytosol] + CoA [cytosol] + 3 H2O [cytosol] + 4 NADP+ [cytosol]
   Genes: ELOVL2

48. Stearoyl Coenzyme A Desaturase (N-C18:0CoA -> N-C18:1CoA) (No1)
   H+ [cytosol] + NADH [cytosol] + O2 [cytosol] + stearoyl-CoA [cytosol] + 0.00079365 prot_O00767 [extracellular] => 2 H2O [cytosol] + NAD+ [cytosol] + oleoyl-CoA [cytosol]
   Genes: SCD

49. Fatty Acyl Coenzyme A Desaturase (N-C18:1CoA -> N-C18:2CoA) (No1)
   H+ [cytosol] + NADH [cytosol] + O2 [cytosol] + oleoyl-CoA [cytosol] + 0.0073409 prot_O95864 [extracellular] => (6Z,9Z)-octadecadienoyl-CoA [cytosol] + 2 H2O [cytosol] + NAD+ [cytosol]
   Genes: FADS2

50. Stearoyl Coenzyme A Desaturase (N-C18:0CoA -> N-C18:1CoA) (No1)
   H+ [cytosol] + NADH [cytosol] + O2 [cytosol] + stearoyl-CoA [cytosol] + 0.00079365 prot_O00767 [extracellular] => 2 H2O [cytosol] + NAD+ [cytosol] + 11-Octadecenoyl Coenzyme A [cytosol]
   Genes: SCD

51. Fatty Acyl Coenzyme A Desaturase (N-C18:1CoA -> N-C18:2CoA) (No1)
   H+ [cytosol] + NADH [cytosol] + O2 [cytosol] + 11-Octadecenoyl Coenzyme A [cytosol] + 0.0073409 prot_O95864 [extracellular] => (6Z,9Z)-octadecadienoyl-CoA [cytosol] + 2 H2O [cytosol] + NAD+ [cytosol]
   Genes: FADS2

52. Stearoyl Coenzyme A Desaturase (N-C18:0CoA -> N-C18:1CoA) (No1)
   H+ [cytosol] + NADH [cytosol] + O2 [cytosol] + stearoyl-CoA [cytosol] + 0.00079365 prot_O00767 [extracellular] => (2E)-octadecenoyl-CoA [cytosol] + 2 H2O [cytosol] + NAD+ [cytosol]
   Genes: SCD

53. Fatty Acyl Coenzyme A Desaturase (N-C18:1CoA -> N-C18:2CoA) (No1)
   (2E)-octadecenoyl-CoA [cytosol] + H+ [cytosol] + NADH [cytosol] + O2 [cytosol] + 0.0073409 prot_O95864 [extracellular] => (6Z,9Z)-octadecadienoyl-CoA [cytosol] + 2 H2O [cytosol] + NAD+ [cytosol]
   Genes: FADS2

54. Fatty Acyl Coenzyme A Desaturase (N-C18:2CoA -> N-C18:3CoA) (arm)
   H+ + linoleoyl-CoA + NADH + O2 => pmet_DESAT18_9  (cytosol)
   Genes: FADS2 or FADS1

55. Fatty Acyl Coenzyme A Desaturase (N-C18:2CoA -> N-C18:3CoA) (No1)
   0.0073409 prot_O95864 [extracellular] + pmet_DESAT18_9 [cytosol] => gamma-linolenoyl-CoA [cytosol] + 2 H2O [cytosol] + NAD+ [cytosol]
   Genes: FADS2

56. Fatty-Acyl Coenzyme A Elongation (N-C18:3CoA) (arm)
   gamma-linolenoyl-CoA + 5 H+ + malonyl-CoA + 4 NADPH + O2 => pmet_FAEL183  (cytosol)
   Genes: ELOVL5 or ELOVL4 or ELOVL6 or ELOVL2

57. Fatty-Acyl Coenzyme A Elongation (N-C18:3CoA) (No1)
   0.00010288 prot_Q9NYP7 [extracellular] + pmet_FAEL183 [cytosol] => CO2 [cytosol] + CoA [cytosol] + dihomo-gamma-linolenoyl-CoA [cytosol] + 3 H2O [cytosol] + 4 NADP+ [cytosol]
   Genes: ELOVL5

58. Fatty Acyl Coenzyme A Desaturase (N-C20:3CoA -> N-C20:4CoA) (No1)
   dihomo-gamma-linolenoyl-CoA [cytosol] + H+ [cytosol] + NADH [cytosol] + O2 [cytosol] + 0.00079365 prot_O60427 [extracellular] => arachidonyl-CoA [cytosol] + 2 H2O [cytosol] + NAD+ [cytosol]
   Genes: FADS1

59. Fatty-Acyl Coenzyme A Elongation (N-C20:4CoA) (arm)
   arachidonyl-CoA + 5 H+ + malonyl-CoA + 4 NADPH + O2 => pmet_FAEL204  (cytosol)
   Genes: ELOVL5 or ELOVL4 or ELOVL6 or ELOVL2

60. Fatty-Acyl Coenzyme A Elongation (N-C20:4CoA) (No1)
   0.00010288 prot_Q9NYP7 [extracellular] + pmet_FAEL204 [cytosol] => (7Z,10Z,13Z,16Z)-docosatetraenoyl-CoA [cytosol] + CO2 [cytosol] + CoA [cytosol] + 3 H2O [cytosol] + 4 NADP+ [cytosol]
   Genes: ELOVL5

61. Fatty-Acyl Coenzyme A Elongation (N-C20:4CoA) (No2)
   0.00010288 prot_Q9GZR5 [extracellular] + pmet_FAEL204 [cytosol] => (7Z,10Z,13Z,16Z)-docosatetraenoyl-CoA [cytosol] + CO2 [cytosol] + CoA [cytosol] + 3 H2O [cytosol] + 4 NADP+ [cytosol]
   Genes: ELOVL4

62. Fatty-Acyl Coenzyme A Elongation (N-C20:4CoA) (No3)
   0.00010288 prot_Q9H5J4 [extracellular] + pmet_FAEL204 [cytosol] => (7Z,10Z,13Z,16Z)-docosatetraenoyl-CoA [cytosol] + CO2 [cytosol] + CoA [cytosol] + 3 H2O [cytosol] + 4 NADP+ [cytosol]
   Genes: ELOVL6

63. Fatty-Acyl Coenzyme A Elongation (N-C20:4CoA) (No4)
   0.00010288 prot_Q9NXB9 [extracellular] + pmet_FAEL204 [cytosol] => (7Z,10Z,13Z,16Z)-docosatetraenoyl-CoA [cytosol] + CO2 [cytosol] + CoA [cytosol] + 3 H2O [cytosol] + 4 NADP+ [cytosol]
   Genes: ELOVL2

64. Fatty-Acyl Coenzyme A Elongation (N-C18:3CoA) (No2)
   0.00010288 prot_Q9GZR5 [extracellular] + pmet_FAEL183 [cytosol] => CO2 [cytosol] + CoA [cytosol] + dihomo-gamma-linolenoyl-CoA [cytosol] + 3 H2O [cytosol] + 4 NADP+ [cytosol]
   Genes: ELOVL4

65. Fatty-Acyl Coenzyme A Elongation (N-C18:3CoA) (No3)
   0.00010288 prot_Q9H5J4 [extracellular] + pmet_FAEL183 [cytosol] => CO2 [cytosol] + CoA [cytosol] + dihomo-gamma-linolenoyl-CoA [cytosol] + 3 H2O [cytosol] + 4 NADP+ [cytosol]
   Genes: ELOVL6

66. Fatty-Acyl Coenzyme A Elongation (N-C18:3CoA) (No4)
   0.00010288 prot_Q9NXB9 [extracellular] + pmet_FAEL183 [cytosol] => CO2 [cytosol] + CoA [cytosol] + dihomo-gamma-linolenoyl-CoA [cytosol] + 3 H2O [cytosol] + 4 NADP+ [cytosol]
   Genes: ELOVL2

67. Fatty Acyl Coenzyme A Desaturase (N-C18:2CoA -> N-C18:3CoA) (No2)
   0.00079365 prot_O60427 [extracellular] + pmet_DESAT18_9 [cytosol] => gamma-linolenoyl-CoA [cytosol] + 2 H2O [cytosol] + NAD+ [cytosol]
   Genes: FADS1

68. Fatty Acyl Coenzyme A Synthase (N-C8:0CoA), Lumped Reaction (No1)
   acetyl-CoA [cytosol] + 9 H+ [cytosol] + 3 malonyl-CoA [cytosol] + 6 NADPH [cytosol] + 0.00010288 prot_P49327 [extracellular] => 3 CO2 [cytosol] + 3 CoA [cytosol] + 3 H2O [cytosol] + 6 NADP+ [cytosol] + octanoyl-CoA [cytosol]
   Genes: FASN

69. (3R)-3-Hydroxytetradecanoyl-[Acyl-Carrier-Protein]:NADP+ Oxidoreductase Fatty Acid Biosynthesis (No1)
   HMA [cytosol] + NADP+ [cytosol] + 6.6138e-11 prot_P49327 [extracellular] => 3-oxotetradecanoyl-[ACP] [cytosol] + NADPH [cytosol]
   Genes: FASN

70. RE0569E (No1)
   H+ + malonyl-CoA + eicosanoyl-CoA + 0.00010684 prot_Q9Y4K0 => CO2 + CoA + 3-oxodocosanoyl-CoA  (extracellular)
   Genes: LOXL2

71. RE3241R (arm)
   H+ + malonyl-CoA + palmitoleoyl-CoA => pmet_RE3241R  (endoplasmic reticulum)
   Genes: ELOVL5 or ELOVL1 or ELOVL6 or ELOVL2

72. RE3241R (No1)
   0.00010288 prot_Q9NYP7 [extracellular] + pmet_RE3241R [endoplasmic reticulum] => CO2 [endoplasmic reticulum] + CoA [endoplasmic reticulum] + 3-Oxo-Cis-9-Octadecenoyl Coenzyme A [endoplasmic reticulum]
   Genes: ELOVL5

73. RE3242R (No1)
   H+ [endoplasmic reticulum] + NADPH [endoplasmic reticulum] + 3-Oxo-Cis-9-Octadecenoyl Coenzyme A [endoplasmic reticulum] + 3.8052e-06 prot_Q9BW60 [extracellular] => NADP+ [endoplasmic reticulum] + 3(S)-Hydroxy-Cis-9-Octadecenoyl Coenzyme A [endoplasmic reticulum]
   Genes: ELOVL1

74. RE3243R (No1)
   3(S)-Hydroxy-Cis-9-Octadecenoyl Coenzyme A [endoplasmic reticulum] + 1.4172e-07 prot_Q9BW60 [extracellular] => H2O [endoplasmic reticulum] + Trans,Cis-2,9-Octadecadienoyl Coenzyme A [endoplasmic reticulum]
   Genes: ELOVL1

75. RE3244R (No1)
   H+ [endoplasmic reticulum] + NADPH [endoplasmic reticulum] + Trans,Cis-2,9-Octadecadienoyl Coenzyme A [endoplasmic reticulum] + 3.8052e-06 prot_Q9BW60 [extracellular] => NADP+ [endoplasmic reticulum] + oleoyl-CoA [endoplasmic reticulum]
   Genes: ELOVL1

76. RE3224R (arm)
   H+ + malonyl-CoA + oleoyl-CoA => pmet_RE3224R  (endoplasmic reticulum)
   Genes: ELOVL5 or ELOVL1 or ELOVL6 or ELOVL2

77. RE3224R (No1)
   0.00010288 prot_Q9NYP7 [extracellular] + pmet_RE3224R [endoplasmic reticulum] => CO2 [endoplasmic reticulum] + CoA [endoplasmic reticulum] + 3-oxo-11-cis-eicosenoyl-CoA [endoplasmic reticulum]
   Genes: ELOVL5

78. RE3227R (No1)
   H+ [endoplasmic reticulum] + NADPH [endoplasmic reticulum] + 3-oxo-11-cis-eicosenoyl-CoA [endoplasmic reticulum] + 3.8052e-06 prot_Q9BW60 [extracellular] => NADP+ [endoplasmic reticulum] + 3(S)-hydroxy-11-cis-eicosenoyl-CoA [endoplasmic reticulum]
   Genes: ELOVL1

79. RE3228R (No1)
   3(S)-hydroxy-11-cis-eicosenoyl-CoA [endoplasmic reticulum] + 1.4172e-07 prot_Q9BW60 [extracellular] => H2O [endoplasmic reticulum] + trans,cis-2,11-eicosadienoyl-CoA [endoplasmic reticulum]
   Genes: ELOVL1

80. RE3229R (No1)
   H+ [endoplasmic reticulum] + NADPH [endoplasmic reticulum] + trans,cis-2,11-eicosadienoyl-CoA [endoplasmic reticulum] + 3.8052e-06 prot_Q9BW60 [extracellular] => (11Z)-eicosenoyl-CoA [endoplasmic reticulum] + NADP+ [endoplasmic reticulum]
   Genes: ELOVL1

81. RE3225R (arm)
   (11Z)-eicosenoyl-CoA + H+ + malonyl-CoA => pmet_RE3225R  (endoplasmic reticulum)
   Genes: ELOVL5 or ELOVL1 or ELOVL6 or ELOVL2

82. RE3225R (No1)
   0.00010288 prot_Q9NYP7 [extracellular] + pmet_RE3225R [endoplasmic reticulum] => CO2 [endoplasmic reticulum] + CoA [endoplasmic reticulum] + 3-oxo-13cis-docosenoyl-CoA [endoplasmic reticulum]
   Genes: ELOVL5

83. RE3230R (No1)
   H+ [endoplasmic reticulum] + NADPH [endoplasmic reticulum] + 3-oxo-13cis-docosenoyl-CoA [endoplasmic reticulum] + 3.8052e-06 prot_Q9BW60 [extracellular] => NADP+ [endoplasmic reticulum] + 3(S)-hydroxy-13-cis-docosenoyl-CoA [endoplasmic reticulum]
   Genes: ELOVL1

84. RE3231R (No1)
   3(S)-hydroxy-13-cis-docosenoyl-CoA [endoplasmic reticulum] + 1.4172e-07 prot_Q9BW60 [extracellular] => H2O [endoplasmic reticulum] + trans,cis-2,13-docosadienoyl-CoA [endoplasmic reticulum]
   Genes: ELOVL1

85. RE3232R (No1)
   H+ [endoplasmic reticulum] + NADPH [endoplasmic reticulum] + trans,cis-2,13-docosadienoyl-CoA [endoplasmic reticulum] + 3.8052e-06 prot_Q9BW60 [extracellular] => (13Z)-docosenoyl-CoA [endoplasmic reticulum] + NADP+ [endoplasmic reticulum]
   Genes: ELOVL1

86. RE3226R (arm)
   (13Z)-docosenoyl-CoA + H+ + malonyl-CoA => pmet_RE3226R  (endoplasmic reticulum)
   Genes: ELOVL5 or ELOVL1 or ELOVL6 or ELOVL2

87. RE3226R (No1)
   0.00010288 prot_Q9NYP7 [extracellular] + pmet_RE3226R [endoplasmic reticulum] => CO2 [endoplasmic reticulum] + CoA [endoplasmic reticulum] + 3-oxo-cis-15-tetracosaenoyl-CoA [endoplasmic reticulum]
   Genes: ELOVL5

88. RE3234R (No1)
   H+ [endoplasmic reticulum] + NADPH [endoplasmic reticulum] + 3-oxo-cis-15-tetracosaenoyl-CoA [endoplasmic reticulum] + 3.8052e-06 prot_Q9BW60 [extracellular] => NADP+ [endoplasmic reticulum] + 3(S)-hydroxy-cis-15-tetracosaenoyl-CoA [endoplasmic reticulum]
   Genes: ELOVL1

89. RE3235R (No1)
   3(S)-hydroxy-cis-15-tetracosaenoyl-CoA [endoplasmic reticulum] + 1.4172e-07 prot_Q9BW60 [extracellular] => H2O [endoplasmic reticulum] + trans,cis-2,15-tetracosadienoyl-CoA [endoplasmic reticulum]
   Genes: ELOVL1

90. RE3236R (No1)
   H+ [endoplasmic reticulum] + NADPH [endoplasmic reticulum] + trans,cis-2,15-tetracosadienoyl-CoA [endoplasmic reticulum] + 3.8052e-06 prot_Q9BW60 [extracellular] => (15Z)-tetracosenoyl-CoA [endoplasmic reticulum] + NADP+ [endoplasmic reticulum]
   Genes: ELOVL1

91. RE3236R (reversible) (No1)
   (15Z)-tetracosenoyl-CoA [endoplasmic reticulum] + NADP+ [endoplasmic reticulum] + 1.4172e-07 prot_Q9BW60 [extracellular] => H+ [endoplasmic reticulum] + NADPH [endoplasmic reticulum] + trans,cis-2,15-tetracosadienoyl-CoA [endoplasmic reticulum]
   Genes: ELOVL1

92. RE3235R (reversible) (No1)
   H2O [endoplasmic reticulum] + trans,cis-2,15-tetracosadienoyl-CoA [endoplasmic reticulum] + 1.4172e-07 prot_Q9BW60 [extracellular] => 3(S)-hydroxy-cis-15-tetracosaenoyl-CoA [endoplasmic reticulum]
   Genes: ELOVL1

93. RE3234R (reversible) (No1)
   NADP+ [endoplasmic reticulum] + 3(S)-hydroxy-cis-15-tetracosaenoyl-CoA [endoplasmic reticulum] + 1.4172e-07 prot_Q9BW60 [extracellular] => H+ [endoplasmic reticulum] + NADPH [endoplasmic reticulum] + 3-oxo-cis-15-tetracosaenoyl-CoA [endoplasmic reticulum]
   Genes: ELOVL1

94. RE3226R (No2)
   0.00010288 prot_Q9BW60 [extracellular] + pmet_RE3226R [endoplasmic reticulum] => CO2 [endoplasmic reticulum] + CoA [endoplasmic reticulum] + 3-oxo-cis-15-tetracosaenoyl-CoA [endoplasmic reticulum]
   Genes: ELOVL1

95. RE3226R (No3)
   0.00010288 prot_Q9H5J4 [extracellular] + pmet_RE3226R [endoplasmic reticulum] => CO2 [endoplasmic reticulum] + CoA [endoplasmic reticulum] + 3-oxo-cis-15-tetracosaenoyl-CoA [endoplasmic reticulum]
   Genes: ELOVL6

96. RE3226R (No4)
   0.00010288 prot_Q9NXB9 [extracellular] + pmet_RE3226R [endoplasmic reticulum] => CO2 [endoplasmic reticulum] + CoA [endoplasmic reticulum] + 3-oxo-cis-15-tetracosaenoyl-CoA [endoplasmic reticulum]
   Genes: ELOVL2

97. RE3232R (reversible) (No1)
   (13Z)-docosenoyl-CoA [endoplasmic reticulum] + NADP+ [endoplasmic reticulum] + 1.4172e-07 prot_Q9BW60 [extracellular] => H+ [endoplasmic reticulum] + NADPH [endoplasmic reticulum] + trans,cis-2,13-docosadienoyl-CoA [endoplasmic reticulum]
   Genes: ELOVL1

98. RE3231R (reversible) (No1)
   H2O [endoplasmic reticulum] + trans,cis-2,13-docosadienoyl-CoA [endoplasmic reticulum] + 1.4172e-07 prot_Q9BW60 [extracellular] => 3(S)-hydroxy-13-cis-docosenoyl-CoA [endoplasmic reticulum]
   Genes: ELOVL1

99. RE3230R (reversible) (No1)
   NADP+ [endoplasmic reticulum] + 3(S)-hydroxy-13-cis-docosenoyl-CoA [endoplasmic reticulum] + 1.4172e-07 prot_Q9BW60 [extracellular] => H+ [endoplasmic reticulum] + NADPH [endoplasmic reticulum] + 3-oxo-13cis-docosenoyl-CoA [endoplasmic reticulum]
   Genes: ELOVL1

100. RE3225R (No2)
   0.00010288 prot_Q9BW60 [extracellular] + pmet_RE3225R [endoplasmic reticulum] => CO2 [endoplasmic reticulum] + CoA [endoplasmic reticulum] + 3-oxo-13cis-docosenoyl-CoA [endoplasmic reticulum]
   Genes: ELOVL1

101. RE3225R (No3)
   0.00010288 prot_Q9H5J4 [extracellular] + pmet_RE3225R [endoplasmic reticulum] => CO2 [endoplasmic reticulum] + CoA [endoplasmic reticulum] + 3-oxo-13cis-docosenoyl-CoA [endoplasmic reticulum]
   Genes: ELOVL6

102. RE3225R (No4)
   0.00010288 prot_Q9NXB9 [extracellular] + pmet_RE3225R [endoplasmic reticulum] => CO2 [endoplasmic reticulum] + CoA [endoplasmic reticulum] + 3-oxo-13cis-docosenoyl-CoA [endoplasmic reticulum]
   Genes: ELOVL2

103. RE3229R (reversible) (No1)
   (11Z)-eicosenoyl-CoA [endoplasmic reticulum] + NADP+ [endoplasmic reticulum] + 1.4172e-07 prot_Q9BW60 [extracellular] => H+ [endoplasmic reticulum] + NADPH [endoplasmic reticulum] + trans,cis-2,11-eicosadienoyl-CoA [endoplasmic reticulum]
   Genes: ELOVL1

104. RE3228R (reversible) (No1)
   H2O [endoplasmic reticulum] + trans,cis-2,11-eicosadienoyl-CoA [endoplasmic reticulum] + 1.4172e-07 prot_Q9BW60 [extracellular] => 3(S)-hydroxy-11-cis-eicosenoyl-CoA [endoplasmic reticulum]
   Genes: ELOVL1

105. RE3227R (reversible) (No1)
   NADP+ [endoplasmic reticulum] + 3(S)-hydroxy-11-cis-eicosenoyl-CoA [endoplasmic reticulum] + 1.4172e-07 prot_Q9BW60 [extracellular] => H+ [endoplasmic reticulum] + NADPH [endoplasmic reticulum] + 3-oxo-11-cis-eicosenoyl-CoA [endoplasmic reticulum]
   Genes: ELOVL1

106. RE3224R (No2)
   0.00010288 prot_Q9BW60 [extracellular] + pmet_RE3224R [endoplasmic reticulum] => CO2 [endoplasmic reticulum] + CoA [endoplasmic reticulum] + 3-oxo-11-cis-eicosenoyl-CoA [endoplasmic reticulum]
   Genes: ELOVL1

107. RE3224R (No3)
   0.00010288 prot_Q9H5J4 [extracellular] + pmet_RE3224R [endoplasmic reticulum] => CO2 [endoplasmic reticulum] + CoA [endoplasmic reticulum] + 3-oxo-11-cis-eicosenoyl-CoA [endoplasmic reticulum]
   Genes: ELOVL6

108. RE3224R (No4)
   0.00010288 prot_Q9NXB9 [extracellular] + pmet_RE3224R [endoplasmic reticulum] => CO2 [endoplasmic reticulum] + CoA [endoplasmic reticulum] + 3-oxo-11-cis-eicosenoyl-CoA [endoplasmic reticulum]
   Genes: ELOVL2

109. RE3244R (reversible) (No1)
   NADP+ [endoplasmic reticulum] + oleoyl-CoA [endoplasmic reticulum] + 0.0037037 prot_Q9BW60 [extracellular] => H+ [endoplasmic reticulum] + NADPH [endoplasmic reticulum] + Trans,Cis-2,9-Octadecadienoyl Coenzyme A [endoplasmic reticulum]
   Genes: ELOVL1

110. RE3243R (reversible) (No1)
   H2O [endoplasmic reticulum] + Trans,Cis-2,9-Octadecadienoyl Coenzyme A [endoplasmic reticulum] + 1.4172e-07 prot_Q9BW60 [extracellular] => 3(S)-Hydroxy-Cis-9-Octadecenoyl Coenzyme A [endoplasmic reticulum]
   Genes: ELOVL1

111. RE3242R (reversible) (No1)
   NADP+ [endoplasmic reticulum] + 3(S)-Hydroxy-Cis-9-Octadecenoyl Coenzyme A [endoplasmic reticulum] + 1.4172e-07 prot_Q9BW60 [extracellular] => H+ [endoplasmic reticulum] + NADPH [endoplasmic reticulum] + 3-Oxo-Cis-9-Octadecenoyl Coenzyme A [endoplasmic reticulum]
   Genes: ELOVL1

112. RE3241R (No2)
   0.00010288 prot_Q9BW60 [extracellular] + pmet_RE3241R [endoplasmic reticulum] => CO2 [endoplasmic reticulum] + CoA [endoplasmic reticulum] + 3-Oxo-Cis-9-Octadecenoyl Coenzyme A [endoplasmic reticulum]
   Genes: ELOVL1

113. RE3241R (No3)
   0.00010288 prot_Q9H5J4 [extracellular] + pmet_RE3241R [endoplasmic reticulum] => CO2 [endoplasmic reticulum] + CoA [endoplasmic reticulum] + 3-Oxo-Cis-9-Octadecenoyl Coenzyme A [endoplasmic reticulum]
   Genes: ELOVL6

114. RE3241R (No4)
   0.00010288 prot_Q9NXB9 [extracellular] + pmet_RE3241R [endoplasmic reticulum] => CO2 [endoplasmic reticulum] + CoA [endoplasmic reticulum] + 3-Oxo-Cis-9-Octadecenoyl Coenzyme A [endoplasmic reticulum]
   Genes: ELOVL2

115. Desaturation of Myristic Acid to 9-Tetradecenoic Acid (No1)
   H+ [cytosol] + myristoyl-CoA [cytosol] + NADH [cytosol] + O2 [cytosol] + 0.0073409 prot_O95864 [extracellular] => 2 H2O [cytosol] + NAD+ [cytosol] + Tetradecenoyl Coenzyme A (N-C14:1) [cytosol]
   Genes: FADS2